# Cardiolipin Biosynthesis CL(a-13:0/i-19:0/i-18:0/i-21:0) (SMP0047743, PW048649)

Organism: Homo sapiens
Category: Disease

## Description
Cardiolipin (CL) is an important component of the inner mitochondrial membrane where it constitutes about 20% of the total lipid composition. It is essential for the optimal function of numerous enzymes that are involved in mitochondrial energy metabolism. (Wikipedia) Cardiolipin biosynthesis occurs mainly in the mitochondria, but there also exists an alternative synthesis route for CDP-diacylglycerol that takes place in the endoplasmic reticulum. This second route may supplement this pathway. All membrane-localized enzymes are coloured dark green in the image. First, dihydroxyacetone phosphate (or glycerone phosphate) from glycolysis is used by the cytosolic enzyme glycerol-3-phosphate dehydrogenase [NAD(+)] to synthesize sn-glycerol 3-phosphate. Second, the mitochondrial outer membrane enzyme glycerol-3-phosphate acyltransferase esterifies an acyl-group to the sn-1 position of sn-glycerol 3-phosphate to form 1-acyl-sn-glycerol 3-phosphate (lysophosphatidic acid or LPA). Third, the enzyme 1-acyl-sn-glycerol-3-phosphate acyltransferase converts LPA into phosphatidic acid (PA or 1,2-diacyl-sn-glycerol 3-phosphate) by esterifying an acyl-group to the sn-2 position of the glycerol backbone. PA is then transferred to the inner mitochondrial membrane to continue cardiolipin synthesis. Fourth, magnesium-dependent phosphatidate cytidylyltransferase catalyzes the conversion of PA into CDP-diacylglycerol. Fifth, CDP-diacylglycerol--glycerol-3-phosphate 3-phosphatidyltransferase synthesizes phosphatidylglycerophosphate (PGP). Sixth, phosphatidylglycerophosphatase and protein-tyrosine phosphatase dephosphorylates PGP to form phosphatidylglycerol (PG). Last, cardiolipin synthase catalyzes the synthesis of cardiolipin by transferring a phosphatidyl group from a second CDP-diacylglycerol to PG. It requires a divalent metal cation cofactor. Newly synthesized cardiolipins undergo remodeling, a process carried out by the enzyme tafazzin. A mutated tafazzin gene disrupts this post-synthetic remodeling and causes Barth syndrome (BTHS), an X-linked human disease (PMID: 16973164). BTHS patients seem to lack acyl specificity and consequently, many potential cardiolipin species can exist (PMID: 16226238).

## Proteins
Phosphatidate cytidylyltransferase 2 (CDS2, O95674); Cardiolipin synthase (CRLS1, Q9UJA2); CDP-diacylglycerol--glycerol-3-phosphate 3-phosphatidyltransferase, mitochondrial (PGS1, Q32NB8); Glycerol-3-phosphate acyltransferase 1, mitochondrial (GPAM, Q9HCL2); Glycerol-3-phosphate dehydrogenase [NAD(+)], cytoplasmic (GPD1, P21695); Phosphatidylglycerophosphatase and protein-tyrosine phosphatase 1 (PTPMT1, Q8WUK0); 1-acyl-sn-glycerol-3-phosphate acyltransferase epsilon (AGPAT5, Q9NUQ2)

## Metabolites
Anteisotridecanoyl-CoA; CDP-DG(a-13:0/i-19:0); CDP-DG(i-18:0/i-21:0); CL(a-13:0/i-19:0/i-18:0/i-21:0); Coenzyme A; Cytidine monophosphate; Cytidine triphosphate; Dihydroxyacetone phosphate; Glycerol 3-phosphate; Hydrogen Ion; Isononadecanoyl-CoA; LPA(a-13:0/0:0); NAD; NADH; PA(a-13:0/i-19:0); PG(a-13:0/i-19:0); PGP(a-13:0/i-19:0); Phosphate; Pyrophosphate; Water

## Reactions
1. NADH + Dihydroxyacetone phosphate + Hydrogen Ion => NAD + Glycerol 3-phosphate; catalysed by Glycerol-3-phosphate dehydrogenase [NAD(+)], cytoplasmic (GPD1)
2. Anteisotridecanoyl-CoA + Glycerol 3-phosphate => Coenzyme A + LPA(a-13:0/0:0); catalysed by Glycerol-3-phosphate acyltransferase 1, mitochondrial (GPAM)
3. LPA(a-13:0/0:0) + Isononadecanoyl-CoA => Coenzyme A + PA(a-13:0/i-19:0); catalysed by 1-acyl-sn-glycerol-3-phosphate acyltransferase epsilon (AGPAT5)
4. Cytidine triphosphate + PA(a-13:0/i-19:0) => CDP-DG(a-13:0/i-19:0) + Pyrophosphate; catalysed by Phosphatidate cytidylyltransferase 2 (CDS2); EC 2.7.7.41
5. CDP-DG(a-13:0/i-19:0) + Glycerol 3-phosphate => Cytidine monophosphate + PGP(a-13:0/i-19:0); catalysed by CDP-diacylglycerol--glycerol-3-phosphate 3-phosphatidyltransferase, mitochondrial (PGS1); EC 2.7.8.5
6. Water + PGP(a-13:0/i-19:0) => PG(a-13:0/i-19:0) + Phosphate; catalysed by Phosphatidylglycerophosphatase and protein-tyrosine phosphatase 1 (PTPMT1)
7. PG(a-13:0/i-19:0) + CDP-DG(i-18:0/i-21:0) => Cytidine monophosphate + CL(a-13:0/i-19:0/i-18:0/i-21:0); catalysed by Cardiolipin synthase (CRLS1)

## Linked pathways
Glycolysis via Dihydroxyacetone phosphate

## References
PMID 16678169, PMID 21173190, PMID 22409430, PMID 18238778, PMID 16460752, PMID 24549054, PMID 7772607, PMID 14702039, PMID 17974005